Aminosugar metabolism in Bacteroides clarus YIT 12056
Subsystem of AGORA2 Bacteroides clarus YIT 12056, a genome-scale metabolic model of Bacteroides clarus YIT 12056, version 2.01. It holds 17 reactions and 23 genes.

- N-acetyl-D-glucosamine 6-phosphate(2-) + H2O → Acetate + D-Glucosamine 6-phosphate in the cytosol. N-Acetylglucosamine-6-Phosphate Deacetylase (EC 3.5.1.25), encoded by g.3280.peg.1219 or g.3280.peg.2712.
- D-Glucosamine 6-phosphate + H2O → D-Fructose 6-phosphate + Ammonium in the cytosol. Glucosamine-6-Phosphate Deaminase (EC 3.5.99.6), encoded by g.3280.peg.1140 or g.3280.peg.2854.
- D-Fructose 6-phosphate + L-glutamine → D-Glucosamine 6-phosphate + L-glutamate in the cytosol. Glutamine-Fructose-6-Phosphate Transaminase (EC 2.6.1.16), encoded by 762984.3.3060.peg.
- N,N-diacetylchitobiose + H2O ⇌ 2 N-acetyl-D-glucosamine in the cytosol. Hexosaminidase (EC 3.2.1.52), encoded by g.3280.peg.2105 or g.3280.peg.952 or g.3280.peg.1409.
- N-acetyl-D-glucosamine ⇌ N-acetyl-D-mannosamine in the cytosol. N-Acetylglucosamine 2-Epimerase (EC 5.1.3.8), encoded by g.3280.peg.2726 or g.3280.peg.1315.
- N-acetyl-D-mannosamine + H2O + Phosphoenolpyruvate → N-acetylneuraminate + phosphate in the cytosol. N-acetylneuraminate synthase (EC 2.5.1.56, 4.1.3.19), encoded by g.3280.peg.817.
- N-acetylneuraminate → N-acetyl-D-mannosamine + Pyruvate in the cytosol. N-Acetylneuraminate lyase (EC 4.1.3.3), encoded by g.3280.peg.2529 or g.3280.peg.2529.
- H2O + UDP-N-acetyl-alpha-D-glucosamine(2-) ⇌ N-acetyl-D-mannosamine + H+ + UDP in the cytosol. UDP-N-acetyl-D-glucosamine 2-epimerase (Hydrolysis) (EC 3.2.1.183, 5.1.3.14, 5.1.3.7), encoded by g.3280.peg.3055 or g.3280.peg.3025.
- N-acetyl-D-glucosamine + H2O → Acetate + D-Glucosamine in the cytosol. N-Acetyl-D-glucosamine amidohydrolase, encoded by g.3280.peg.1653.
- CDPglucose → CDP-4-dehydro-6-deoxy-D-glucose + H2O in the cytosol. CDPglucose 4,6-hydro-lyase (EC 4.2.1.45), encoded by g.3280.peg.1056.
- N-Acetyl-D-glucosamine 1-phosphate + H+ + UTP → Diphosphate + UDP-N-acetyl-alpha-D-glucosamine(2-) in the cytosol. UDP-N-Acetylglucosamine Diphosphorylase (EC 2.7.7.23), encoded by 762984.3.2539_4_5.peg.
- UDP-N-acetyl-alpha-D-glucosamine(2-) ⇌ UDP-N-acetyl-D-mannosamine in the cytosol. UDP-N-acetylglucosamine 2-epimerase (EC 5.1.3.14), encoded by g.3280.peg.3025 or g.3280.peg.3055.
- UDP-N-acetyl-D-mannosamine + Undecaprenyl diphospho N-acetyl-glucosamine ⇌ N-Acetyl-beta-D-mannosaminyl-1,4-N-acetyl-D- glucosaminyldiphosphoundecaprenol + H+ + UDP in the cytosol. beta-1,4-N-acetylmannosaminyltransferase (EC 2.4.1.187), encoded by g.3280.peg.2491.
- UDP-N-acetyl-alpha-D-glucosamine(2-) ⇌ UDP-N-acetyl-D-galactosamine(2-) in the cytosol. UDP-N-Acetylglucosamine 4-Epimerase (EC 5.1.3.7), encoded by g.3280.peg.2159.
- (R)-3-Hydroxytetradecanoyl-[acyl-carrier protein] + UDP-N-acetyl-alpha-D-glucosamine(2-) ⇌ acyl carrier protein + UDP-3-O-(3-hydroxytetradecanoyl)-N-acetylglucosamine in the cytosol. UDP-N-acetylglucosamine acyltransferase (EC 2.3.1.129), encoded by g.3280.peg.1508 or g.3280.peg.1332.
- Phosphoenolpyruvate + UDP-N-acetyl-alpha-D-glucosamine(2-) ⇌ phosphate + UDP-N-acetyl-3-O-(1-carboxyvinyl)-D-glucosamine in the cytosol. UDP-N-acetylglucosamine 1-carboxyvinyltransferase (EC 2.5.1.7), encoded by g.3280.peg.2921.
- UDP-D-galactose(2-) → UDP-D-galacto-1,4-furanose in the cytosol. UDPgalactopyranose mutase (EC 5.4.99.9), encoded by g.3280.peg.2681.

Genes: g.3280.peg.2726, g.3280.peg.1315, g.3280.peg.1653, g.3280.peg.817, g.3280.peg.2529, g.3280.peg.1219, g.3280.peg.2712, g.3280.peg.2105, g.3280.peg.952, g.3280.peg.1409, g.3280.peg.1056, g.3280.peg.1140, g.3280.peg.2854, 762984.3.3060.peg, g.3280.peg.2491, g.3280.peg.3025, g.3280.peg.3055, g.3280.peg.2159, g.3280.peg.1508, g.3280.peg.1332, g.3280.peg.2921, 762984.3.2539_4_5.peg, g.3280.peg.2681